Phosphotransferase system (PTS) - Streptococcus iniae YSFST01-82
KEGG pathway siz02060
Organism: Streptococcus iniae YSFST01-82 (Prokaryotes > Bacteria > Bacilli > Streptococcus)
Genes are placed on KEGG's reference pathway by orthology. The organism may not use every step.
Class: Environmental Information Processing > Membrane transport

The phosphoenolpyruvate (PEP)-dependent phosphotransferase system (PTS) is a major mechanism used by bacteria for uptake of carbohydrates, particularly hexoses, hexitols, and disaccharides, where the source of energy is from PEP. The PTS consists of two general components, enzyme I (EI) and histidine phosphocarrier protein (HPr), and of membrane-bound sugar specific permeases (enzymes II). Each enzyme II (EII) complex consists of one or two hydrophobic integral membrane domains (domains C and D) and two hydrophilic domains (domains A and B). EII complexes may exist as distinct proteins or as a single multidomain protein. The PTS catalyzes the uptake of carbohydrates and their conversion into their respective phosphoesters during transport. There are four successive phosphoryl transfers in the PTS. Initial autophosphorylation of EI, using PEP as a substrate, is followed by transfer of the phosphoryl group from EI to HPr. EIIA catalyzes the self-phosphoryl transfer from HPr after which the phosphoryl group is transferred to histidine or cysteine residues of EIIB. The sugar is transported through the membrane-bound EIIC and is phosphorylated by the appropriate sugar-specific EIIB.

Interactions and regulation (reference wiring, genes placed by orthology)
SI82_03360 [ptsI] activates SI82_03355 [ptsH] by phosphorylation.
SI82_03355 [ptsH] activates SI82_09280 [scrA]/SI82_08565 [scrA], SI82_05295 [bglF], SI82_09755 [treB], the complex of SI82_04825 [celB]/SI82_06655 [celB] + SI82_06670 [celA] + SI82_06665 [celC], SI82_04480 [cmtB]/SI82_04470 [mtlA], the complex of SI82_00315 [manZ]/SI82_08250 [manZ] + SI82_00310 [manY]/SI82_08245 [manY] + SI82_00320 [manXa]/SI82_08240 [manX], the complex of SI82_01270 [agaV] + SI82_01280 [agaE] + SI82_01275 [agaW] + SI82_01260 [agaF], SI82_01260 [agaF], the complex of SI82_01170 [gatB] + SI82_01165 [gatC]/SI82_09515 [gatC] + SI82_01160 [gatA] and the complex of SI82_09560 [ulaA]/SI82_09735 [ulaA] + SI82_09550 [ulaC] + SI82_09555 [ulaB]/SI82_09740 [ulaB] by phosphorylation.
The complex of SI82_00315 [manZ]/SI82_08250 [manZ] + SI82_00310 [manY]/SI82_08245 [manY] + SI82_00320 [manXa]/SI82_08240 [manX] is linked to D-Mannose 6-phosphate (relation type not given).
SI82_05295 [bglF] is linked to Arbutin 6-phosphate/Salicin 6-phosphate (relation type not given).
SI82_09280 [scrA]/SI82_08565 [scrA] is linked to Sucrose 6-phosphate (relation type not given).
SI82_01260 [agaF] is linked to D-Galactosamine 6-phosphate (relation type not given).
The complex of SI82_01270 [agaV] + SI82_01280 [agaE] + SI82_01275 [agaW] + SI82_01260 [agaF] is linked to N-Acetyl-D-galactosamine 6-phosphate (relation type not given).
SI82_09755 [treB] is linked to alpha,alpha'-Trehalose 6-phosphate (relation type not given).
The complex of SI82_01170 [gatB] + SI82_01165 [gatC]/SI82_09515 [gatC] + SI82_01160 [gatA] is linked to Galactitol 1-phosphate (relation type not given).
SI82_04480 [cmtB]/SI82_04470 [mtlA] is linked to D-Mannitol 1-phosphate (relation type not given).
The complex of SI82_09560 [ulaA]/SI82_09735 [ulaA] + SI82_09550 [ulaC] + SI82_09555 [ulaB]/SI82_09740 [ulaB] is linked to L-Ascorbate 6-phosphate (relation type not given).
The complex of SI82_04825 [celB]/SI82_06655 [celB] + SI82_06670 [celA] + SI82_06665 [celC] is linked to N,N'-Diacetylchitobiose 6'-phosphate/6-Phospho-beta-D-glucosyl-(1,4)-D-glucose (relation type not given).
SI82_03355 [ptsH] activates SI82_05590 [fruA] by phosphorylation.
D-Mannose is linked to the complex of SI82_00315 [manZ]/SI82_08250 [manZ] + SI82_00310 [manY]/SI82_08245 [manY] + SI82_00320 [manXa]/SI82_08240 [manX] (relation type not given).
SI82_05595 [fruK] is linked to beta-D-Fructose 1,6-bisphosphate (relation type not given).
Sucrose is linked to SI82_09280 [scrA]/SI82_08565 [scrA] (relation type not given).
Arbutin/Salicin is linked to SI82_05295 [bglF] (relation type not given).
N-Acetyl-D-galactosamine is linked to the complex of SI82_01270 [agaV] + SI82_01280 [agaE] + SI82_01275 [agaW] + SI82_01260 [agaF] (relation type not given).
D-Galactosamine is linked to SI82_01260 [agaF] (relation type not given).
alpha,alpha-Trehalose is linked to SI82_09755 [treB] (relation type not given).
Galactitol is linked to the complex of SI82_01170 [gatB] + SI82_01165 [gatC]/SI82_09515 [gatC] + SI82_01160 [gatA] (relation type not given).
Mannitol is linked to SI82_04480 [cmtB]/SI82_04470 [mtlA] (relation type not given).
Ascorbate is linked to the complex of SI82_09560 [ulaA]/SI82_09735 [ulaA] + SI82_09550 [ulaC] + SI82_09555 [ulaB]/SI82_09740 [ulaB] (relation type not given).
Cellobiose/Chitobiose is linked to the complex of SI82_04825 [celB]/SI82_06655 [celB] + SI82_06670 [celA] + SI82_06665 [celC] (relation type not given).

Genes
SI82_03360: phosphoenolpyruvate-protein phosphotransferase [K08483; EC 2.7.3.9]
SI82_03355: phosphocarrier protein HPr [K02784]
SI82_01625: PTS system glucose/maltose-specific transporter subunit IIBCA [K20108; EC 2.7.1.208]
SI82_09280: PTS sugar transporter subunit IIA [K02810; EC 2.7.1.211]
SI82_08565: PTS sucrose transporter subunit IIABC [K02810; EC 2.7.1.211]
SI82_05295: PTS beta-glucoside transporter subunit IIABC [K02757; EC 2.7.1.-]
SI82_09755: PTS system trehalose-specific transporter subunits IIBCA [K02819; EC 2.7.1.201]
SI82_04480: PTS system mannitol-specific transporter subunit IIA [K02798; EC 2.7.1.197]
SI82_04470: PTS mannitol transporter subunit IIB [K02800; EC 2.7.1.197]
SI82_06665: PTS mannose transporter subunit IIA [K02759; EC 2.7.1.196, 2.7.1.205]
SI82_06670: PTS sugar transporter [K02760; EC 2.7.1.196, 2.7.1.205]
SI82_04825: PTS fructose transporter subunit IIA [K02761]
SI82_06655: PTS cellobiose transporter subunit IIC [K02761]
SI82_00320: PTS fructose transporter subunit IIA [K02793; EC 2.7.1.191]
SI82_08240: PTS system mannost-specific transporter subunits IIAB [K02794; EC 2.7.1.191]
SI82_00310: PTS fructose transporter subunit IIC [K02795]
SI82_08245: PTS mannose transporter subunit IIC [K02795]
SI82_00315: PTS fructose transporter subunit IID [K02796]
SI82_08250: PTS system mannose family transporter subunit IID [K02796]
SI82_01260: PTS N-acetylgalactosamine transporter subunit IIA [K02744; EC 2.7.1.-]
SI82_01270: PTS N-acetylgalactosamine transporter subunit IIB [K02745; EC 2.7.1.-]
SI82_01275: PTS system N-acetylgalactosamine-specific transporter subunit IIC [K02746]
SI82_01280: PTS system N-acetylgalactosamine-specific transporter subunit IID [K02747]
SI82_01160: PTS fructose transporter subunit IIA [K02773; EC 2.7.1.200]
SI82_01170: PTS galactitol transporter subunit IIB [K02774; EC 2.7.1.200]
SI82_01165: PTS galactitol transporter subunit IIC [K02775]
SI82_09515: PTS galactitol transporter subunit IIC [K02775]
SI82_09550: PTS system ascorbate-specific transporter subunit IIA [K02821; EC 2.7.1.194]
SI82_09555: PTS system ascorbate-specific transporter subunit IIB [K02822; EC 2.7.1.194]
SI82_09740: PTS lactose transporter subunit IIB [K02822; EC 2.7.1.194]
SI82_09560: PTS system ascorbate-specific transporter subunit IIC [K03475]
SI82_09735: PTS ascorbate transporter subunit IIC [K03475]
SI82_05590: PTS fructose transporter subunit IIC [K02770; EC 2.7.1.202]
SI82_05595: phosphofructokinase [K00882; EC 2.7.1.56]

Compounds on the reference map, across all species
Pyruvate; D-Glucose; Ascorbate; Phosphoenolpyruvate; Sucrose; D-Glucose 6-phosphate; D-Fructose; D-Galactose; N-Acetyl-D-glucosamine; D-Mannose; Cellobiose; Maltose; Lactose; D-Mannose 6-phosphate; D-Glucosamine; D-Glucosamine 6-phosphate; D-Fructose 1,6-bisphosphate; N-Acetyl-D-glucosamine 6-phosphate; Mannitol; D-Mannitol 1-phosphate; alpha,alpha'-Trehalose 6-phosphate; Nitrogen; D-Sorbitol; alpha,alpha-Trehalose; D-Fructose 1-phosphate; Sorbitol 6-phosphate; D-Galactose 6-phosphate; N-Acetyl-D-galactosamine; Salicin; Sorbose; Chitobiose; Galactitol; D-Glucoside; D-Galactosamine; N-Acetylmuramate; Sorbose 1-phosphate; Maltose 6'-phosphate; 2-Amino-2-deoxy-D-gluconate; 6-Phospho-beta-D-glucosyl-(1,4)-D-glucose; Lactose 6'-phosphate; Arbutin; Arbutin 6-phosphate; Salicin 6-phosphate; Galactitol 1-phosphate; N-Acetyl-D-galactosamine 6-phosphate; D-Galactosamine 6-phosphate; 2-O-(alpha-D-Mannosyl)-D-glycerate; L-Ascorbate 6-phosphate; Fructoselysine; Fructoselysine 6-phosphate; Sucrose 6-phosphate; N-Acetylmuramic acid 6-phosphate; 2-O-(6-Phospho-alpha-mannosyl)-D-glycerate; D-Glucosaminate-6-phosphate; Glucoselysine; Glucoselysine-6-phosphate; N,N'-Diacetylchitobiose 6'-phosphate

Related pathways
Fructose and mannose metabolism
